KBase model GCF_000143145.1: Transport, Inner Membrane
Organism: Hyphomicrobium denitrificans ATCC 51888
14 reactions and 9 genes.
The model file names no subsystems; reactions are grouped by the subsystem or pathway that their identifiers have in BiGG, VMH, KEGG or MetaCyc, so a group may be only a fragment of its pathway.

reaction | equation | compartment | EC | gene rule | PMID
rxn10147_c0: Cob(1)alamin transport via ABC system | H2O [cytosol] + ATP [cytosol] + Cbl [extracellular space] => ADP [cytosol] + Phosphate [cytosol] + H+ [cytosol] + Cbl [cytosol] | several | 3.6.3.33 | HDEN_RS03635 | -
rxn05552_c0: ethanesulfonate transport via ABC system | H2O [cytosol] + ATP [cytosol] + ethanesulfonate [extracellular space] => ADP [cytosol] + Phosphate [cytosol] + H+ [cytosol] + ethanesulfonate [cytosol] | several | - | HDEN_RS07235 | -
rxn05172_c0: ATP phosphohydrolase (taurine-importing) | H2O [cytosol] + ATP [cytosol] + Taurine [extracellular space] => ADP [cytosol] + Phosphate [cytosol] + H+ [cytosol] + Taurine [cytosol] | several | 3.6.3.36, 3.A.1.17.- | HDEN_RS07235 | -
rxn05175_c0: spermidine transport via ABC system | H2O [cytosol] + ATP [cytosol] + Spermidine [extracellular space] => ADP [cytosol] + Phosphate [cytosol] + H+ [cytosol] + Spermidine [cytosol] | several | 3.6.3.31 | HDEN_RS07040 and HDEN_RS07035 and HDEN_RS07045 | -
rxn05163_c0: putrescine transport via ABC system | H2O [cytosol] + ATP [cytosol] + Putrescine [extracellular space] => ADP [cytosol] + Phosphate [cytosol] + H+ [cytosol] + Putrescine [cytosol] | several | 3.6.3.31 | HDEN_RS07040 and HDEN_RS07035 and HDEN_RS07045 | -
rxn10133_c0: 3-phenylpropionate transport via proton symport, reversible | H+ [extracellular space] + Phenylpropanoate [extracellular space] <=> H+ [cytosol] + Phenylpropanoate [cytosol] | several | - | HDEN_RS07990 | -
rxn05152_c0: ATP phosphohydrolase (polar-amino-acid-importing) | H2O [cytosol] + ATP [cytosol] + L-Aspartate [extracellular space] => ADP [cytosol] + Phosphate [cytosol] + L-Aspartate [cytosol] + H+ [cytosol] | several | 3.6.3.21 | HDEN_RS05365 | -
rxn05146_c0: ATP phosphohydrolase (polar-amino-acid-importing) | H2O [cytosol] + ATP [cytosol] + L-Glutamate [extracellular space] => ADP [cytosol] + Phosphate [cytosol] + L-Glutamate [cytosol] + H+ [cytosol] | several | 3.6.3.21 | HDEN_RS05365 | -
rxn05594_c0: Isethionate transport via ABC system | H2O [cytosol] + ATP [cytosol] + Isethionate [extracellular space] => ADP [cytosol] + Phosphate [cytosol] + H+ [cytosol] + Isethionate [cytosol] | several | - | HDEN_RS07235 | -
rxn05512_c0: butanesulfonate transport via ABC system | H2O [cytosol] + ATP [cytosol] + butanesulfonate [extracellular space] => ADP [cytosol] + Phosphate [cytosol] + H+ [cytosol] + butanesulfonate [cytosol] | several | - | HDEN_RS07235 | -
rxn05618_c0: manganese transport in via proton symport | Mn2+ [extracellular space] + H+ [extracellular space] => Mn2+ [cytosol] + H+ [cytosol] | several | 2.A.55.-.- | HDEN_RS06300 and HDEN_RS05310 | -
rxn05656_c0: sulfoacetate transport via ABC system | H2O [cytosol] + ATP [cytosol] + Sulfoacetate [extracellular space] => ADP [cytosol] + Phosphate [cytosol] + H+ [cytosol] + Sulfoacetate [cytosol] | several | - | HDEN_RS07235 | -
rxn05621_c0: methanesulfonate transport via ABC system | H2O [cytosol] + ATP [cytosol] + methanesulfonate [extracellular space] => ADP [cytosol] + Phosphate [cytosol] + H+ [cytosol] + methanesulfonate [cytosol] | several | - | HDEN_RS07235 | -
rxn05226_c0: D-glucose transport via PEP:Pyr PTS | D-Glucose [extracellular space] + Phosphoenolpyruvate [cytosol] => Pyruvate [cytosol] + D-glucose-6-phosphate [cytosol] | several | - | - | -

Genes: HDEN_RS03635, HDEN_RS07235, HDEN_RS07040, HDEN_RS07035, HDEN_RS07045, HDEN_RS07990, HDEN_RS05365, HDEN_RS06300, HDEN_RS05310